AGORA2 Staphylococcus aureus M0660: Heme synthesis
Organism: Staphylococcus aureus M0660
10 reactions and 10 genes.

reaction | equation | compartment | EC | gene rule | PMID
glutamate-1-semialdehyde aminotransferase | L-Glutamate 1-semialdehyde <=> 5-Amino-4-oxopentanoate | cytosol | 5.4.3.8 | B458_RS10875 or B458_RS12010 | -
Porphobilinogen Synthase | 2 5-Amino-4-oxopentanoate => 2 H2O + H+ + Porphobilinogen | cytosol | 4.2.1.24 | B458_RS10880 | -
Hydroxymethylbilane Synthase | H2O + 4 Porphobilinogen => Hydroxymethylbilane + 4 Ammonium | cytosol | 2.5.1.61, 4.3.1.8 | B458_RS10890 | -
Uroporphyrinogen-Iii Synthase | Hydroxymethylbilane => H2O + Uroporphyrinogen III | cytosol | 4.2.1.75 | B458_RS10885 | -
Uroporphyrinogen Decarboxylase (Uroporphyrinogen Iii) | 4 H+ + Uroporphyrinogen III => 4 CO2 + Coproporphyrinogen III | cytosol | 4.1.1.37 | B458_RS11710 | -
Coproporphyrinogen Oxidase (O2 Required) | Coproporphyrinogen III + 2 H+ + O2 => 2 CO2 + 2 H2O + Protoporphyrinogen IX | cytosol | 1.3.3.3 | B458_RS10500 | -
protoporphyrin hydrolase | 3 O2 + 2 Protoporphyrinogen IX => 6 H2O + 2 Protoporphyrin | cytosol | 1.3.3.4 | B458_RS11700 | -
Ferrochelatase, Cytosol | Fe2+ + Protoporphyrin => 2 H+ + Protoheme | cytosol | - | B458_RS11705 | -
Heme O synthase | Farnesyl diphosphate + H2O + Protoheme => Heme O + Diphosphate | cytosol | 2.5.1.- | B458_RS17915 | -
uroporphyrinogen decarboxylase (uroporphyrinogen I) | UroporphyrinogenI + 4 H+ => 4 CO2 + Coproporphyrinogen I | cytosol | 4.1.1.37 | B458_RS11710 | -